pyruvate fermentation to butanoate in an organism or community that the file does not name
Subsystem of output_orthofinder_from_UTI89 (PaulineGHG/aucomana), a genome-scale metabolic model of an organism or community that the file does not name. It holds 3 reactions and 7 genes.

1. putative electron transport protein YccM (PYRUFLAVREDUCT-RXN)
   2 an oxidized ferredoxin [iron-sulfur] cluster + pyruvate + coenzyme A <=> acetyl-CoA + CO2 + 2 a reduced ferredoxin [iron-sulfur] cluster + H+  (cytosol)
   Genes: ECIAI1_1034

2. acetyl-CoA acetyltransferase (ACETYL-COA-ACETYLTRANSFER-RXN)
   2 acetyl-CoA <=> coenzyme A + acetoacetyl-CoA  (cytosol)
   Genes: (ECIAI1_4038) or (ECIAI1_2419) or (ECIAI1_1489 and ECIAI1_2954)

3. putative enzyme (RXN-11662)
   (S)-3-hydroxybutanoyl-CoA + NAD+ <=> acetoacetyl-CoA + NADH + H+  (cytosol)
   Genes: (ECIAI1_2418) or (ECIAI1_4039)

Genes: ECIAI1_4038, ECIAI1_2419, ECIAI1_1489, ECIAI1_2954, ECIAI1_1034, ECIAI1_2418, ECIAI1_4039